One subsystem of Escherichia coli 042 (maitevs/proyecto_redes), a genome-scale metabolic model of Escherichia coli 042: 6 reactions and 10 genes.
The model file names no subsystems; reactions are grouped by the subsystem or pathway that their identifiers have in BiGG, VMH, KEGG or MetaCyc, so a group may be only a fragment of its pathway.

1. Malic Enzyme (NADP), EC 1.1.1.40
   (S)-Malate + NADP+ => CO2 + NADPH + Pyruvate  (cytosol)
   Genes: WP_000342645.1 or EC042_RS14250

2. Malic enzyme (NAD), EC 1.1.1.38, 1.1.1.39
   (S)-Malate + NAD+ => CO2 + NADH + Pyruvate  (cytosol)
   Genes: EC042_RS08515 or WP_000433464.1

3. Inorganic Diphosphatase, EC 3.6.1.1
   H2O + Diphosphate => H+ + 2 phosphate  (cytosol)
   Genes: EC042_RS25100 or WP_000055075.1

4. Isocitrate lyase, EC 4.1.3.1
   Isocitrate => Glyoxylate + Succinate  (cytosol)
   Genes: 216592_3_4543_41_peg

5. Phosphoenolpyruvate carboxykinase, EC 4.1.1.49
   ATP-energy + Oxaloacetate => ADP + CO2 + Phosphoenolpyruvate  (cytosol)
   Genes: EC042_RS19520

6. Phosphoenolpyruvate carboxylase, EC 4.1.1.31
   CO2 + H2O + Phosphoenolpyruvate => H+ + Oxaloacetate + phosphate  (cytosol)
   Genes: WP_001005578.1 or EC042_RS23100

Subsystem: Anaplerotic Reactions